NM10 (wtscott31/megasphaera-mjr8396c-gem): L-leucine biosynthesis
Organism: an organism or community that the file does not name
11 reactions and 5 genes.

- NAD + D-erythro-3-Methylmalate → CO2 + NADH + 2-Oxobutyrate in the cytosol. (2R,3S)-3-methylmalate:NAD+ oxidoreductase (EC 1.1.1.85), encoded by APHY01000010_1_53.
- 2-Oxoglutarate + L-Leucine ⇌ L-Glutamate + 4MOP in the cytosol. L-Leucine:2-oxoglutarate aminotransferase (EC 2.6.1.42), encoded by APHY01000072_1_29.
- 2-Oxoglutarate + L-Valine ⇌ L-Glutamate + 3-Methyl-2-oxobutanoate in the cytosol. L-Valine:2-oxoglutarate aminotransferase (EC 2.6.1.42), encoded by APHY01000072_1_29.
- 2-Oxoglutarate + L-Isoleucine ⇌ L-Glutamate + 3MOP in the cytosol. L-Isoleucine:2-oxoglutarate aminotransferase (EC 2.6.1.42), encoded by APHY01000072_1_29.
- H2O + Acetyl-CoA + 3-Methyl-2-oxobutanoate → H+ + CoA + 2-Isopropylmalate in the cytosol. acetyl-CoA:3-methyl-2-oxobutanoate C-acetyltransferase (thioester-hydrolysing, carboxymethyl-forming) (EC 2.3.3.13), encoded by APHY01000010_1_56.
- 2-Isopropylmalate ⇌ H2O + 2-Isopropylmaleate in the cytosol. 2-Isopropylmalate hydro-lyase (EC 4.2.1.33), encoded by APHY01000010_1_54 and APHY01000010_1_55.
- 3-Isopropylmalate ⇌ H2O + 2-Isopropylmaleate in the cytosol. 3-Isopropylmalate hydro-lyase (EC 4.2.1.33), encoded by APHY01000010_1_54 and APHY01000010_1_55.
- 2-Isopropylmalate ⇌ 3-Isopropylmalate in the cytosol. 3-isopropylmalate dehydratase (EC 4.2.1.33), encoded by APHY01000010_1_54 and APHY01000010_1_55.
- NAD + 3-Isopropylmalate ⇌ H+ + NADH + 2-isopropyl-3-oxosuccinate in the cytosol. 3-Isopropylmalate:NAD+ oxidoreductase (EC 1.1.1.85), encoded by APHY01000010_1_53.
- H+ + 2-isopropyl-3-oxosuccinate → CO2 + 4MOP in the cytosol. 2-Oxo-4-methyl-3-carboxypentanoate decarboxylation (EC 1.1.1.85), no gene assigned.
- NAD + 3-Isopropylmalate → CO2 + NADH + 4MOP in the cytosol. 3-isopropylmalate dehydrogenase (EC 1.1.1.85), encoded by APHY01000010_1_53.

Genes: APHY01000010_1_53, APHY01000072_1_29, APHY01000010_1_56, APHY01000010_1_54, APHY01000010_1_55